Histidine metabolism in Staphylococcus epidermidis 41tr
Subsystem of AGORA2 Staphylococcus epidermidis 41tr, a genome-scale metabolic model of Staphylococcus epidermidis 41tr, version 2.01. It holds 13 reactions and 12 genes.

- ATP + 5-Phospho-alpha-D-ribose 1-diphosphate → Diphosphate + 1-(5-Phosphoribosyl)-ATP in the cytosol. ATP phosphoribosyltransferase (EC 2.4.2.17), encoded by 1294271.3.1818_2.peg. MetaNetX MNXR68424.
- H2O + 1-(5-Phosphoribosyl)-ATP → H+ + Diphosphate + 1-(5-Phosphoribosyl)-AMP in the cytosol. phosphoribosyl-ATP pyrophosphatase (EC 3.6.1.31), encoded by 1294271.3.1811_5_4.peg. MetaNetX MNXR4426.
- H2O + 1-(5-Phosphoribosyl)-AMP → 1-(5-Phosphoribosyl)-5-[(5-phosphoribosylamino)methylideneamino]imidazole-4-carboxamide in the cytosol. phosphoribosyl-AMP cyclohydrolase (EC 3.5.4.19), encoded by 1294271.3.1811_5_4.peg. MetaNetX MNXR4424.
- 1-(5-Phosphoribosyl)-5-[(5-phosphoribosylamino)methylideneamino]imidazole-4-carboxamide ⇌ 5-[(5-phospho-1-deoxyribulos-1-ylamino)methylideneamino]-1-(5-phosphoribosyl)imidazole-4-carboxamide in the cytosol. 1-(5-phosphoribosyl)-5-[(5-phosphoribosylamino)methylideneamino)imidazole-4-carboxamide isomerase (EC 5.3.1.16), encoded by 1294271.3.1813_6.peg. MetaNetX MNXR4439.
- L-glutamine + 5-[(5-phospho-1-deoxyribulos-1-ylamino)methylideneamino]-1-(5-phosphoribosyl)imidazole-4-carboxamide → 5-Amino-1-(5-Phospho-D-ribosyl)imidazole-4-carboxamide + D-erythro-1-(Imidazol-4-yl)glycerol 3-phosphate + L-glutamate + H+ in the cytosol. Imidazole-glycerol-3-phosphate synthase (EC 2.4.2.-), encoded by 1294271.3.1814_7.peg. MetaNetX MNXR31741.
- D-erythro-1-(Imidazol-4-yl)glycerol 3-phosphate → H2O + 3-(Imidazol-4-yl)-2-oxopropyl phosphate in the cytosol. imidazoleglycerol-phosphate dehydratase (EC 4.2.1.19), encoded by 1294271.3.1815_8.peg. MetaNetX MNXR3090.
- 2-Oxoglutarate + L-Histidinol phosphate ⇌ L-glutamate + 3-(Imidazol-4-yl)-2-oxopropyl phosphate in the cytosol. Histidinol-phosphate aminotransferase (EC 2.6.1.9), encoded by 1294271.3.1236_9.peg. MetaNetX MNXR31722.
- N-Formimidoyl-L-glutamate + H2O + H+ → Formamide + L-glutamate in the cytosol. formimidoylglutamase (EC 3.5.3.8), encoded by H700_RS02570. MetaNetX MNXR33152.
- H2O + L-Histidinol + 2 NAD+ → 3 H+ + L-histidine + 2 NADH in the cytosol. histidinol dehydrogenase (EC 1.1.1.23), encoded by 1294271.3.1816_15.peg. MetaNetX MNXR2968.
- L-Histidinol + NAD+ ⇌ H+ + L-Histidinal + NADH in the cytosol. L-histidinol:NAD+ oxidoreductase, encoded by H700_RS08690. MetaNetX MNXR58251.
- H2O + L-Histidinal + NAD+ → 2 H+ + L-histidine + NADH in the cytosol. L-histidinal:NAD+ oxidoreductase, encoded by H700_RS08690. MetaNetX MNXR59227.
- H2O + imidazole-4-acetaldehyde + NAD+ → 2 H+ + imidazol-4-ylacetate + NADH in the cytosol. Imidazole Acetaldeyde Dehydrogenase (EC 1.2.1.3), encoded by H700_RS05595 or H700_RS03245. Rhea 31062; KEGG R04065; MetaNetX MNXR95745.
- H2O + Indole-3-acetamide → indole-3-acetate + Ammonium in the cytosol. iad[c] amidohydrolase (EC 3.5.1.4), encoded by H700_RS07400. MetaNetX MNXR81679.

Genes: 1294271.3.1818_2.peg, H700_RS02570, 1294271.3.1816_15.peg, H700_RS08690, 1294271.3.1236_9.peg, 1294271.3.1814_7.peg, 1294271.3.1815_8.peg, H700_RS05595, H700_RS03245, H700_RS07400, 1294271.3.1811_5_4.peg, 1294271.3.1813_6.peg